Metabolic pathways - Bordetella pertussis CS (part 1 of 7)
KEGG pathway bpc01100
Organism: Bordetella pertussis CS (Prokaryotes > Bacteria > Betaproteobacteria > Bordetella)
Derived from the reference map by orthology, which does not show that the pathway is active here.
Class: Pathway map

[Fatty acid biosynthesis, elongation (module M00083, complete in this genome)]
1. Acetyl-[acyl-carrier protein] + Malonyl-[acyl-carrier protein] <=> Acetoacetyl-[acp]. Acetyl-[acyl-carrier protein] + Malonyl-[acyl-carrier protein] <=> Acetoacetyl-[acp] + CO2 + Acyl-carrier protein (R04355, EC 2.3.1.179). Catalysed by 3-oxoacyl-[acyl-carrier-protein] synthase II: fabF (BPTD_2397).
2. Acetoacetyl-[acp] <=> (3R)-3-Hydroxybutanoyl-[acyl-carrier protein]. (3R)-3-Hydroxybutanoyl-[acyl-carrier protein] + NADP+ <=> Acetoacetyl-[acp] + NADPH + H+ (R04533, EC 1.1.1.100). Catalysed by 3-oxoacyl-[acyl-carrier protein] reductase: BPTD_0217, fabG (BPTD_0467), fabG (BPTD_0773), BPTD_0810, fabG (BPTD_0856), fabG (BPTD_1121), BPTD_1125, BPTD_1213, BPTD_1647, BPTD_1650, fabG (BPTD_1651), fabG (BPTD_1763), fabG (BPTD_2399), fabG (BPTD_2514), BPTD_2793, BPTD_2844, BPTD_2977.
3. (3R)-3-Hydroxybutanoyl-[acyl-carrier protein] <=> But-2-enoyl-[acyl-carrier protein]. (3R)-3-Hydroxybutanoyl-[acyl-carrier protein] <=> But-2-enoyl-[acyl-carrier protein] + H2O (R04428, EC 4.2.1.59). Catalysed by 3-hydroxyacyl-[acyl-carrier-protein] dehydratase: fabZ (BPTD_1414).
4. But-2-enoyl-[acyl-carrier protein] <=> Butyryl-[acp]. Butyryl-[acp] + NAD+ <=> But-2-enoyl-[acyl-carrier protein] + NADH + H+ (R04429, EC 1.3.1.9). Catalysed by enoyl-[acyl-carrier protein] reductase I: fabI (BPTD_0997), fabI (BPTD_3175). Alternatively: Butyryl-[acp] + NADP+ <=> But-2-enoyl-[acyl-carrier protein] + NADPH + H+ (R04430, EC 1.3.1.10). Catalysed by enoyl-[acyl-carrier protein] reductase I: fabI.
5. Butyryl-[acp] + Malonyl-[acyl-carrier protein] <=> 3-Oxohexanoyl-[acp]. Butyryl-[acp] + Malonyl-[acyl-carrier protein] <=> 3-Oxohexanoyl-[acp] + CO2 + Acyl-carrier protein (R04952, EC 2.3.1.179). Catalysed by 3-oxoacyl-[acyl-carrier-protein] synthase II: fabF.
6. 3-Oxohexanoyl-[acp] <=> (3R)-3-Hydroxyhexanoyl-[acyl-carrier protein]. (3R)-3-Hydroxyhexanoyl-[acyl-carrier protein] + NADP+ <=> 3-Oxohexanoyl-[acp] + NADPH + H+ (R04953, EC 1.1.1.100). Catalysed by 3-oxoacyl-[acyl-carrier protein] reductase: BPTD_0217, fabG, BPTD_0810, BPTD_1125, BPTD_1213, BPTD_1647, BPTD_1650, BPTD_2793, BPTD_2844, BPTD_2977.
7. (3R)-3-Hydroxyhexanoyl-[acyl-carrier protein] <=> trans-Hex-2-enoyl-[acp]. (3R)-3-Hydroxyhexanoyl-[acyl-carrier protein] <=> trans-Hex-2-enoyl-[acp] + H2O (R04954, EC 4.2.1.59). Catalysed by 3-hydroxyacyl-[acyl-carrier-protein] dehydratase: fabZ.
8. trans-Hex-2-enoyl-[acp] <=> Hexanoyl-[acp]. Hexanoyl-[acp] + NAD+ <=> trans-Hex-2-enoyl-[acp] + NADH + H+ (R04955, EC 1.3.1.9). Catalysed by enoyl-[acyl-carrier protein] reductase I: fabI. Alternatively: Hexanoyl-[acp] + NADP+ <=> trans-Hex-2-enoyl-[acp] + NADPH + H+ (R04956, EC 1.3.1.10). Catalysed by enoyl-[acyl-carrier protein] reductase I: fabI.
9. Hexanoyl-[acp] + Malonyl-[acyl-carrier protein] <=> 3-Oxooctanoyl-[acp]. Hexanoyl-[acp] + Malonyl-[acyl-carrier protein] <=> 3-Oxooctanoyl-[acp] + CO2 + Acyl-carrier protein (R04957, EC 2.3.1.179). Catalysed by 3-oxoacyl-[acyl-carrier-protein] synthase II: fabF.
10. 3-Oxooctanoyl-[acp] <=> (3R)-3-Hydroxyoctanoyl-[acyl-carrier protein]. (3R)-3-Hydroxyoctanoyl-[acyl-carrier protein] + NADP+ <=> 3-Oxooctanoyl-[acp] + NADPH + H+ (R04536, EC 1.1.1.100). Catalysed by 3-oxoacyl-[acyl-carrier protein] reductase: BPTD_0217, fabG, BPTD_0810, BPTD_1125, BPTD_1213, BPTD_1647, BPTD_1650, BPTD_2793, BPTD_2844, BPTD_2977.
11. (3R)-3-Hydroxyoctanoyl-[acyl-carrier protein] <=> trans-Oct-2-enoyl-[acp]. (3R)-3-Hydroxyoctanoyl-[acyl-carrier protein] <=> trans-Oct-2-enoyl-[acp] + H2O (R04537, EC 4.2.1.59). Catalysed by 3-hydroxyacyl-[acyl-carrier-protein] dehydratase: fabZ.
12. trans-Oct-2-enoyl-[acp] <=> Octanoyl-[acp]. Octanoyl-[acp] + NAD+ <=> trans-Oct-2-enoyl-[acp] + NADH + H+ (R04958, EC 1.3.1.9). Catalysed by enoyl-[acyl-carrier protein] reductase I: fabI. Alternatively: Octanoyl-[acp] + NADP+ <=> trans-Oct-2-enoyl-[acp] + NADPH + H+ (R04959, EC 1.3.1.10). Catalysed by enoyl-[acyl-carrier protein] reductase I: fabI.
13. Octanoyl-[acp] + Malonyl-[acyl-carrier protein] <=> 3-Oxodecanoyl-[acp]. Octanoyl-[acp] + Malonyl-[acyl-carrier protein] <=> 3-Oxodecanoyl-[acp] + CO2 + Acyl-carrier protein (R04960, EC 2.3.1.179). Catalysed by 3-oxoacyl-[acyl-carrier-protein] synthase II: fabF.
14. 3-Oxodecanoyl-[acp] <=> (3R)-3-Hydroxydecanoyl-[acyl-carrier protein]. (3R)-3-Hydroxydecanoyl-[acyl-carrier protein] + NADP+ <=> 3-Oxodecanoyl-[acp] + NADPH (R04534, EC 1.1.1.100). Catalysed by 3-oxoacyl-[acyl-carrier protein] reductase: BPTD_0217, fabG, BPTD_0810, BPTD_1125, BPTD_1213, BPTD_1647, BPTD_1650, BPTD_2793, BPTD_2844, BPTD_2977.
15. (3R)-3-Hydroxydecanoyl-[acyl-carrier protein] <=> trans-Dec-2-enoyl-[acp]. (3R)-3-Hydroxydecanoyl-[acyl-carrier protein] <=> trans-Dec-2-enoyl-[acp] + H2O (R04535, EC 4.2.1.59). Catalysed by 3-hydroxyacyl-[acyl-carrier-protein] dehydratase: fabZ.
16. trans-Dec-2-enoyl-[acp] <=> Decanoyl-[acp]. Decanoyl-[acp] + NAD+ <=> trans-Dec-2-enoyl-[acp] + NADH + H+ (R04961, EC 1.3.1.9). Catalysed by enoyl-[acyl-carrier protein] reductase I: fabI. Alternatively: Decanoyl-[acp] + NADP+ <=> trans-Dec-2-enoyl-[acp] + NADPH + H+ (R04962, EC 1.3.1.10). Catalysed by enoyl-[acyl-carrier protein] reductase I: fabI.
17. Decanoyl-[acp] + Malonyl-[acyl-carrier protein] <=> 3-Oxododecanoyl-[acp]. Decanoyl-[acp] + Malonyl-[acyl-carrier protein] <=> 3-Oxododecanoyl-[acp] + CO2 + Acyl-carrier protein (R04963, EC 2.3.1.179). Catalysed by 3-oxoacyl-[acyl-carrier-protein] synthase II: fabF.
18. 3-Oxododecanoyl-[acp] <=> (3R)-3-Hydroxydodecanoyl-[acyl-carrier protein]. (3R)-3-Hydroxydodecanoyl-[acyl-carrier protein] + NADP+ <=> 3-Oxododecanoyl-[acp] + NADPH + H+ (R04964, EC 1.1.1.100). Catalysed by 3-oxoacyl-[acyl-carrier protein] reductase: BPTD_0217, fabG, BPTD_0810, BPTD_1125, BPTD_1213, BPTD_1647, BPTD_1650, BPTD_2793, BPTD_2844, BPTD_2977.
19. (3R)-3-Hydroxydodecanoyl-[acyl-carrier protein] <=> trans-Dodec-2-enoyl-[acp]. (3R)-3-Hydroxydodecanoyl-[acyl-carrier protein] <=> trans-Dodec-2-enoyl-[acp] + H2O (R04965, EC 4.2.1.59). Catalysed by 3-hydroxyacyl-[acyl-carrier-protein] dehydratase: fabZ.
20. trans-Dodec-2-enoyl-[acp] <=> Dodecanoyl-[acyl-carrier protein]. Dodecanoyl-[acyl-carrier protein] + NAD+ <=> trans-Dodec-2-enoyl-[acp] + NADH + H+ (R04724, EC 1.3.1.9). Catalysed by enoyl-[acyl-carrier protein] reductase I: fabI. Alternatively: Dodecanoyl-[acyl-carrier protein] + NADP+ <=> trans-Dodec-2-enoyl-[acp] + NADPH + H+ (R04725, EC 1.3.1.10). Catalysed by enoyl-[acyl-carrier protein] reductase I: fabI.
21. Dodecanoyl-[acyl-carrier protein] + Malonyl-[acyl-carrier protein] <=> 3-Oxotetradecanoyl-[acp]. Dodecanoyl-[acyl-carrier protein] + Malonyl-[acyl-carrier protein] <=> 3-Oxotetradecanoyl-[acp] + CO2 + Acyl-carrier protein (R04726, EC 2.3.1.179). Catalysed by 3-oxoacyl-[acyl-carrier-protein] synthase II: fabF.
22. 3-Oxotetradecanoyl-[acp] <=> (3R)-3-Hydroxytetradecanoyl-[acyl-carrier protein]. (3R)-3-Hydroxytetradecanoyl-[acyl-carrier protein] + NADP+ <=> 3-Oxotetradecanoyl-[acp] + NADPH + H+ (R04566, EC 1.1.1.100). Catalysed by 3-oxoacyl-[acyl-carrier protein] reductase: BPTD_0217, fabG, BPTD_0810, BPTD_1125, BPTD_1213, BPTD_1647, BPTD_1650, BPTD_2793, BPTD_2844, BPTD_2977.
23. (3R)-3-Hydroxytetradecanoyl-[acyl-carrier protein] <=> trans-Tetradec-2-enoyl-[acp]. (3R)-3-Hydroxytetradecanoyl-[acyl-carrier protein] <=> trans-Tetradec-2-enoyl-[acp] + H2O (R04568, EC 4.2.1.59). Catalysed by 3-hydroxyacyl-[acyl-carrier-protein] dehydratase: fabZ.
24. trans-Tetradec-2-enoyl-[acp] <=> Tetradecanoyl-[acp]. Tetradecanoyl-[acp] + NAD+ <=> trans-Tetradec-2-enoyl-[acp] + NADH + H+ (R04966, EC 1.3.1.9). Catalysed by enoyl-[acyl-carrier protein] reductase I: fabI. Alternatively: Tetradecanoyl-[acp] + NADP+ <=> trans-Tetradec-2-enoyl-[acp] + NADPH + H+ (R04967, EC 1.3.1.10). Catalysed by enoyl-[acyl-carrier protein] reductase I: fabI.
25. Tetradecanoyl-[acp] + Malonyl-[acyl-carrier protein] <=> 3-Oxohexadecanoyl-[acp]. Tetradecanoyl-[acp] + Malonyl-[acyl-carrier protein] <=> 3-Oxohexadecanoyl-[acp] + CO2 + Acyl-carrier protein (R04968, EC 2.3.1.179). Catalysed by 3-oxoacyl-[acyl-carrier-protein] synthase II: fabF.
26. 3-Oxohexadecanoyl-[acp] <=> (3R)-3-Hydroxypalmitoyl-[acyl-carrier protein]. (3R)-3-Hydroxypalmitoyl-[acyl-carrier protein] + NADP+ <=> 3-Oxohexadecanoyl-[acp] + NADPH + H+ (R04543, EC 1.1.1.100). Catalysed by 3-oxoacyl-[acyl-carrier protein] reductase: BPTD_0217, fabG, BPTD_0810, BPTD_1125, BPTD_1213, BPTD_1647, BPTD_1650, BPTD_2793, BPTD_2844, BPTD_2977.
27. (3R)-3-Hydroxypalmitoyl-[acyl-carrier protein] <=> trans-Hexadec-2-enoyl-[acp]. (3R)-3-Hydroxypalmitoyl-[acyl-carrier protein] <=> trans-Hexadec-2-enoyl-[acp] + H2O (R04544, EC 4.2.1.59). Catalysed by 3-hydroxyacyl-[acyl-carrier-protein] dehydratase: fabZ.
28. trans-Hexadec-2-enoyl-[acp] <=> Hexadecanoyl-[acp]. Hexadecanoyl-[acp] + NAD+ <=> trans-Hexadec-2-enoyl-[acp] + NADH + H+ (R04969, EC 1.3.1.9). Catalysed by enoyl-[acyl-carrier protein] reductase I: fabI. Alternatively: Hexadecanoyl-[acp] + NADP+ <=> trans-Hexadec-2-enoyl-[acp] + NADPH + H+ (R04970, EC 1.3.1.10). Catalysed by enoyl-[acyl-carrier protein] reductase I: fabI.

[beta-Oxidation (module M00087, complete in this genome)]
1. Palmitoyl-CoA <=> trans-Hexadec-2-enoyl-CoA. Palmitoyl-CoA + FAD <=> trans-Hexadec-2-enoyl-CoA + FADH2 (R01279, EC 1.3.8.7). Catalysed by acyl-CoA dehydrogenase: BPTD_0305, BPTD_0436, BPTD_0632.
2. trans-Hexadec-2-enoyl-CoA <=> (S)-3-Hydroxyhexadecanoyl-CoA. (S)-3-Hydroxyhexadecanoyl-CoA <=> trans-Hexadec-2-enoyl-CoA + H2O (R04738, EC 4.2.1.17). Catalysed by enoyl-CoA hydratase: BPTD_3236.
3. (S)-3-Hydroxyhexadecanoyl-CoA <=> 3-Oxopalmitoyl-CoA. (S)-3-Hydroxyhexadecanoyl-CoA + NAD+ <=> 3-Oxopalmitoyl-CoA + NADH + H+ (R04737, EC 1.1.1.35). Catalysed by 3-hydroxyacyl-CoA dehydrogenase: BPTD_0676.
4. 3-Oxopalmitoyl-CoA <=> Tetradecanoyl-CoA + Acetyl-CoA. Tetradecanoyl-CoA + Acetyl-CoA <=> CoA + 3-Oxopalmitoyl-CoA (R03991, EC 2.3.1.16). Catalysed by acetyl-CoA acyltransferase: BPTD_0675.
5. Tetradecanoyl-CoA <=> trans-Tetradec-2-enoyl-CoA. Tetradecanoyl-CoA + FAD <=> trans-Tetradec-2-enoyl-CoA + FADH2 (R03990, EC 1.3.8.7). Catalysed by acyl-CoA dehydrogenase: BPTD_0305, BPTD_0436, BPTD_0632.
6. trans-Tetradec-2-enoyl-CoA <=> (S)-3-Hydroxytetradecanoyl-CoA. (S)-3-Hydroxytetradecanoyl-CoA <=> trans-Tetradec-2-enoyl-CoA + H2O (R04740, EC 4.2.1.17). Catalysed by enoyl-CoA hydratase: BPTD_3236.
7. (S)-3-Hydroxytetradecanoyl-CoA <=> 3-Oxotetradecanoyl-CoA. (S)-3-Hydroxytetradecanoyl-CoA + NAD+ <=> 3-Oxotetradecanoyl-CoA + NADH (R04739, EC 1.1.1.35). Catalysed by 3-hydroxyacyl-CoA dehydrogenase: BPTD_0676.
8. 3-Oxotetradecanoyl-CoA <=> Lauroyl-CoA + Acetyl-CoA. Lauroyl-CoA + Acetyl-CoA <=> CoA + 3-Oxotetradecanoyl-CoA (R03858, EC 2.3.1.16). Catalysed by acetyl-CoA acyltransferase: BPTD_0675.
9. Lauroyl-CoA <=> 2-trans-Dodecenoyl-CoA. Lauroyl-CoA + FAD <=> 2-trans-Dodecenoyl-CoA + FADH2 (R03857, EC 1.3.8.7). Catalysed by acyl-CoA dehydrogenase: BPTD_0305, BPTD_0436, BPTD_0632.
10. 2-trans-Dodecenoyl-CoA <=> (S)-3-Hydroxydodecanoyl-CoA. (S)-3-Hydroxydodecanoyl-CoA <=> 2-trans-Dodecenoyl-CoA + H2O (R04170, EC 4.2.1.17). Catalysed by enoyl-CoA hydratase: BPTD_3236.
11. (S)-3-Hydroxydodecanoyl-CoA <=> 3-Oxododecanoyl-CoA. (S)-3-Hydroxydodecanoyl-CoA + NAD+ <=> 3-Oxododecanoyl-CoA + NADH + H+ (R04741, EC 1.1.1.35). Catalysed by 3-hydroxyacyl-CoA dehydrogenase: BPTD_0676.
12. 3-Oxododecanoyl-CoA <=> Decanoyl-CoA + Acetyl-CoA. Decanoyl-CoA + Acetyl-CoA <=> CoA + 3-Oxododecanoyl-CoA (R04742, EC 2.3.1.16). Catalysed by acetyl-CoA acyltransferase: BPTD_0675.
13. Decanoyl-CoA <=> trans-Dec-2-enoyl-CoA. Decanoyl-CoA + FAD <=> trans-Dec-2-enoyl-CoA + FADH2 (R04754, EC 1.3.8.7). Catalysed by acyl-CoA dehydrogenase: BPTD_0305, BPTD_0436, BPTD_0632.
14. trans-Dec-2-enoyl-CoA <=> (S)-Hydroxydecanoyl-CoA. (S)-Hydroxydecanoyl-CoA <=> trans-Dec-2-enoyl-CoA + H2O (R04744, EC 4.2.1.17). Catalysed by enoyl-CoA hydratase: BPTD_3236.
15. (S)-Hydroxydecanoyl-CoA <=> 3-Oxodecanoyl-CoA. (S)-Hydroxydecanoyl-CoA + NAD+ <=> 3-Oxodecanoyl-CoA + NADH + H+ (R04743, EC 1.1.1.35). Catalysed by 3-hydroxyacyl-CoA dehydrogenase: BPTD_0676.
16. 3-Oxodecanoyl-CoA <=> Octanoyl-CoA + Acetyl-CoA. Octanoyl-CoA + Acetyl-CoA <=> CoA + 3-Oxodecanoyl-CoA (R03778, EC 2.3.1.16). Catalysed by acetyl-CoA acyltransferase: BPTD_0675.
17. Octanoyl-CoA <=> trans-Oct-2-enoyl-CoA. Octanoyl-CoA + FAD <=> trans-Oct-2-enoyl-CoA + FADH2 (R03777, EC 1.3.8.7). Catalysed by acyl-CoA dehydrogenase: BPTD_0305, BPTD_0436, BPTD_0632.
18. trans-Oct-2-enoyl-CoA <=> (S)-3-Hydroxyoctanoyl-CoA. (S)-3-Hydroxyoctanoyl-CoA <=> trans-Oct-2-enoyl-CoA + H2O (R04746, EC 4.2.1.17). Catalysed by enoyl-CoA hydratase: BPTD_3236.
19. (S)-3-Hydroxyoctanoyl-CoA <=> 3-Oxooctanoyl-CoA. (S)-3-Hydroxyoctanoyl-CoA + NAD+ <=> 3-Oxooctanoyl-CoA + NADH + H+ (R04745, EC 1.1.1.35). Catalysed by 3-hydroxyacyl-CoA dehydrogenase: BPTD_0676.
20. 3-Oxooctanoyl-CoA <=> Hexanoyl-CoA + Acetyl-CoA. Hexanoyl-CoA + Acetyl-CoA <=> CoA + 3-Oxooctanoyl-CoA (R04747, EC 2.3.1.16). Catalysed by acetyl-CoA acyltransferase: BPTD_0675.
21. Hexanoyl-CoA <=> trans-Hex-2-enoyl-CoA. Hexanoyl-CoA + FAD <=> trans-Hex-2-enoyl-CoA + FADH2 (R04751, EC 1.3.8.7). Catalysed by acyl-CoA dehydrogenase: BPTD_0305, BPTD_0436, BPTD_0632.
22. trans-Hex-2-enoyl-CoA <=> (S)-Hydroxyhexanoyl-CoA. (S)-Hydroxyhexanoyl-CoA <=> trans-Hex-2-enoyl-CoA + H2O (R04749, EC 4.2.1.17). Catalysed by enoyl-CoA hydratase: BPTD_3236.
23. (S)-Hydroxyhexanoyl-CoA <=> 3-Oxohexanoyl-CoA. (S)-Hydroxyhexanoyl-CoA + NAD+ <=> 3-Oxohexanoyl-CoA + NADH + H+ (R04748, EC 1.1.1.35). Catalysed by 3-hydroxyacyl-CoA dehydrogenase: BPTD_0676.
24. 3-Oxohexanoyl-CoA <=> Butanoyl-CoA + Acetyl-CoA. Acetyl-CoA + Butanoyl-CoA <=> CoA + 3-Oxohexanoyl-CoA (R01177, EC 2.3.1.16, 2.3.1.9). Catalysed by acetyl-CoA C-acetyltransferase: BPTD_0327, BPTD_0437, BPTD_0486, BPTD_0675, BPTD_2027, BPTD_2066, BPTD_2517.
25. Butanoyl-CoA <=> Crotonoyl-CoA. Butanoyl-CoA + FAD <=> FADH2 + Crotonoyl-CoA (R01175, EC 1.3.8.7). Catalysed by acyl-CoA dehydrogenase: BPTD_0305, BPTD_0436, BPTD_0632.
26. Crotonoyl-CoA <=> (S)-3-Hydroxybutanoyl-CoA. (S)-3-Hydroxybutanoyl-CoA <=> Crotonoyl-CoA + H2O (R03026, EC 4.2.1.150, 4.2.1.17). Catalysed by enoyl-CoA hydratase: BPTD_3236; short-chain-enoyl-CoA hydratase: BPTD_0544, BPTD_0634, BPTD_0669, BPTD_2510, BPTD_3651.
27. (S)-3-Hydroxybutanoyl-CoA <=> Acetoacetyl-CoA. (S)-3-Hydroxybutanoyl-CoA + NAD+ <=> Acetoacetyl-CoA + NADH + H+ (R01975, EC 1.1.1.35). Catalysed by 3-hydroxyacyl-CoA dehydrogenase: BPTD_0676.
28. Acetoacetyl-CoA <=> Acetyl-CoA. 2 Acetyl-CoA <=> CoA + Acetoacetyl-CoA (R00238, EC 2.3.1.16, 2.3.1.9). Catalysed by acetyl-CoA C-acetyltransferase: BPTD_0327, BPTD_0437, BPTD_0486, BPTD_0675, BPTD_2027, BPTD_2066, BPTD_2517.

[Citrate cycle (TCA cycle, Krebs cycle) (module M00009, complete in this genome)]
1. Acetyl-CoA + Oxaloacetate <=> Citrate. Citrate + CoA <=> Acetyl-CoA + H2O + Oxaloacetate (R00351, EC 2.3.3.1, 2.3.3.5). Catalysed by citrate synthase: BPTD_1338, gltA (BPTD_2316); 2-methylcitrate synthase: prpC (BPTD_2325).
2. Citrate <=> Isocitrate. Citrate <=> cis-Aconitate + H2O (R01325, EC 4.2.1.3). Catalysed by aconitate hydratase 2 / 2-methylisocitrate dehydratase: acnB (BPTD_1991); aconitate hydratase A / 2-methylisocitrate dehydratase: acnA (BPTD_1984). Then: Isocitrate <=> cis-Aconitate + H2O (R01900, EC 4.2.1.3). Catalysed by aconitate hydratase 2 / 2-methylisocitrate dehydratase: acnB; aconitate hydratase A / 2-methylisocitrate dehydratase: acnA. Alternatively: Citrate <=> Isocitrate (R01324, EC 4.2.1.3). Catalysed by aconitate hydratase 2 / 2-methylisocitrate dehydratase: acnB; aconitate hydratase A / 2-methylisocitrate dehydratase: acnA.
3. Isocitrate <=> 2-Oxoglutarate. Isocitrate + NADP+ <=> Oxalosuccinate + NADPH + H+ (R01899, EC 1.1.1.42). Catalysed by isocitrate dehydrogenase: icd (BPTD_2445). Then: Oxalosuccinate <=> 2-Oxoglutarate + CO2 (R00268, EC 1.1.1.42). Catalysed by isocitrate dehydrogenase: icd. Alternatively: Isocitrate + NADP+ <=> 2-Oxoglutarate + CO2 + NADPH + H+ (R00267, EC 1.1.1.42). Catalysed by isocitrate dehydrogenase: icd.
4. 2-Oxoglutarate + Enzyme N6-(lipoyl)lysine => [Dihydrolipoyllysine-residue succinyltransferase] S-succinyldihydrolipoyllysine. 2-Oxoglutarate + Thiamin diphosphate <=> 3-Carboxy-1-hydroxypropyl-ThPP + CO2 (R00621, EC 1.2.4.2). Catalysed by 2-oxoglutarate dehydrogenase E1 component: sucA (BPTD_1117). Then: 3-Carboxy-1-hydroxypropyl-ThPP + Enzyme N6-(lipoyl)lysine <=> [Dihydrolipoyllysine-residue succinyltransferase] S-succinyldihydrolipoyllysine + Thiamin diphosphate (R03316, EC 1.2.4.2). Catalysed by 2-oxoglutarate dehydrogenase E1 component: sucA. Alternatively: 2-Oxoglutarate + Enzyme N6-(lipoyl)lysine <=> [Dihydrolipoyllysine-residue succinyltransferase] S-succinyldihydrolipoyllysine + CO2 (R01700, EC 1.2.4.2). Catalysed by 2-oxoglutarate dehydrogenase E1 component: sucA.
5. [Dihydrolipoyllysine-residue succinyltransferase] S-succinyldihydrolipoyllysine => Succinyl-CoA + Enzyme N6-(dihydrolipoyl)lysine. Succinyl-CoA + Enzyme N6-(dihydrolipoyl)lysine <=> CoA + [Dihydrolipoyllysine-residue succinyltransferase] S-succinyldihydrolipoyllysine (R02570, EC 2.3.1.61). Catalysed by 2-oxoglutarate dehydrogenase E2 component (dihydrolipoamide succinyltransferase): odhB (BPTD_1118).
6. Enzyme N6-(dihydrolipoyl)lysine <=> Enzyme N6-(lipoyl)lysine. Enzyme N6-(dihydrolipoyl)lysine + NAD+ <=> Enzyme N6-(lipoyl)lysine + NADH + H+ (R07618, EC 1.8.1.4). Catalysed by dihydrolipoyl dehydrogenase: lpdA (BPTD_0625), lpdA (BPTD_0990), odhL (BPTD_1119), BPTD_1707.
7. Succinyl-CoA <=> Succinate. ATP + Succinate + CoA <=> ADP + Orthophosphate + Succinyl-CoA (R00405, EC 6.2.1.5). Catalysed by succinyl-CoA synthetase alpha subunit: sucD (BPTD_2500); succinyl-CoA synthetase beta subunit: sucC (BPTD_2501). Alternatively: Succinyl-CoA + Acetate <=> Acetyl-CoA + Succinate (R10343, EC 2.8.3.18). Catalysed by succinyl-CoA:acetate CoA-transferase: BPTD_2002.
8. Succinate <=> Fumarate. Quinone + Succinate <=> Hydroquinone + Fumarate (R02164, EC 1.3.5.1). Catalysed by succinate dehydrogenase flavoprotein subunit: sdhA (BPTD_2319); succinate dehydrogenase iron-sulfur subunit: sdhB (BPTD_2318); succinate dehydrogenase cytochrome b subunit: sdhC (BPTD_2321); succinate dehydrogenase membrane anchor subunit: sdhD (BPTD_2320).
9. Fumarate <=> (S)-Malate. (S)-Malate <=> Fumarate + H2O (R01082, EC 4.2.1.2). Catalysed by fumarate hydratase, class II: fumC (BPTD_0281).
10. (S)-Malate <=> Oxaloacetate. (S)-Malate + NAD+ <=> Oxaloacetate + NADH + H+ (R00342, EC 1.1.1.37). Catalysed by malate dehydrogenase: mdH (BPTD_2323).

[Valine/isoleucine biosynthesis, pyruvate => valine / 2-oxobutanoate => isoleucine (module M00019, complete in this genome)]
1. Pyruvate <=> (S)-2-Acetolactate. (S)-2-Acetolactate + CO2 <=> 2 Pyruvate (R00226, EC 2.2.1.6). Catalysed by acetolactate synthase I/II/III large subunit: BPTD_0466, BPTD_0774, ilvB (BPTD_0785), ilvI (BPTD_0789), BPTD_0857, BPTD_1517, ilvG (BPTD_1520), ilvG (BPTD_1836), BPTD_3405; acetolactate synthase I/III small subunit: ilvH (BPTD_0790).
2. (S)-2-Acetolactate <=> 3-Hydroxy-3-methyl-2-oxobutanoic acid (R05071, EC 1.1.1.86). Catalysed by ketol-acid reductoisomerase: ilvC (BPTD_0791).
3. 3-Hydroxy-3-methyl-2-oxobutanoic acid => (R)-2,3-Dihydroxy-3-methylbutanoate. (R)-2,3-Dihydroxy-3-methylbutanoate + NADP+ <=> 3-Hydroxy-3-methyl-2-oxobutanoic acid + NADPH + H+ (R04440, EC 1.1.1.86). Catalysed by ketol-acid reductoisomerase: ilvC.
Alternative to steps 2-3: (S)-2-Acetolactate => (R)-2,3-Dihydroxy-3-methylbutanoate. (R)-2,3-Dihydroxy-3-methylbutanoate + NADP+ <=> (S)-2-Acetolactate + NADPH + H+ (R04439, EC 1.1.1.86). Catalysed by ketol-acid reductoisomerase: ilvC.
4. (R)-2,3-Dihydroxy-3-methylbutanoate <=> 3-Methyl-2-oxobutanoic acid. (R)-2,3-Dihydroxy-3-methylbutanoate <=> 3-Methyl-2-oxobutanoic acid + H2O (R04441, EC 4.2.1.9). Catalysed by dihydroxy-acid dehydratase: ilvD (BPTD_0243), ilvD (BPTD_3007).
5. 3-Methyl-2-oxobutanoic acid <=> L-Valine. L-Valine + 2-Oxoglutarate <=> 3-Methyl-2-oxobutanoic acid + L-Glutamate (R01214, EC 2.6.1.42). Catalysed by branched-chain amino acid aminotransferase: ilvE (BPTD_3351), BPTD_3518.
6. New starting compound: 2-Oxobutanoate <=> (S)-2-Aceto-2-hydroxybutanoate. Pyruvate + 2-Oxobutanoate <=> (S)-2-Aceto-2-hydroxybutanoate + CO2 (R08648, EC 2.2.1.6). Catalysed by acetolactate synthase I/II/III large subunit: BPTD_0466, BPTD_0774, ilvB, ilvI, BPTD_0857, BPTD_1517, ilvG, BPTD_3405; acetolactate synthase I/III small subunit: ilvH.
7. (S)-2-Aceto-2-hydroxybutanoate <=> (R)-3-Hydroxy-3-methyl-2-oxopentanoate (R05069, EC 1.1.1.86). Catalysed by ketol-acid reductoisomerase: ilvC.
8. (R)-3-Hydroxy-3-methyl-2-oxopentanoate => (R)-2,3-Dihydroxy-3-methylpentanoate. (R)-2,3-Dihydroxy-3-methylpentanoate + NADP+ <=> (R)-3-Hydroxy-3-methyl-2-oxopentanoate + NADPH + H+ (R05068, EC 1.1.1.86). Catalysed by ketol-acid reductoisomerase: ilvC.
9. (R)-2,3-Dihydroxy-3-methylpentanoate <=> (S)-3-Methyl-2-oxopentanoic acid. (R)-2,3-Dihydroxy-3-methylpentanoate <=> (S)-3-Methyl-2-oxopentanoic acid + H2O (R05070, EC 4.2.1.9). Catalysed by dihydroxy-acid dehydratase: ilvD.
10. (S)-3-Methyl-2-oxopentanoic acid <=> L-Isoleucine. L-Isoleucine + 2-Oxoglutarate <=> (S)-3-Methyl-2-oxopentanoic acid + L-Glutamate (R02199, EC 2.6.1.42). Catalysed by branched-chain amino acid aminotransferase: ilvE, BPTD_3518.

[De novo purine biosynthesis, PRPP + glutamine => IMP (module M00048, complete in this genome)]
1. 5-Phospho-alpha-D-ribose 1-diphosphate + L-Glutamine <=> 5-Phosphoribosylamine. 5-Phosphoribosylamine + Diphosphate + L-Glutamate <=> L-Glutamine + 5-Phospho-alpha-D-ribose 1-diphosphate + H2O (R01072, EC 2.4.2.14). Catalysed by amidophosphoribosyltransferase: purF (BPTD_1398).
2. 5-Phosphoribosylamine <=> 5'-Phosphoribosylglycinamide. ATP + 5-Phosphoribosylamine + Glycine <=> ADP + Orthophosphate + 5'-Phosphoribosylglycinamide (R04144, EC 6.3.4.13). Catalysed by phosphoribosylamine---glycine ligase: purD (BPTD_2268).
3. 5'-Phosphoribosylglycinamide <=> 5'-Phosphoribosyl-N-formylglycinamide. Formate + ATP + 5'-Phosphoribosylglycinamide <=> ADP + Orthophosphate + 5'-Phosphoribosyl-N-formylglycinamide (R06974, EC 6.3.1.21). Catalysed by phosphoribosylglycinamide formyltransferase 2: purT (BPTD_0708).
4. 5'-Phosphoribosyl-N-formylglycinamide <=> 2-(Formamido)-N1-(5'-phosphoribosyl)acetamidine. ATP + 5'-Phosphoribosyl-N-formylglycinamide + L-Glutamine + H2O <=> ADP + Orthophosphate + 2-(Formamido)-N1-(5'-phosphoribosyl)acetamidine + L-Glutamate (R04463, EC 6.3.5.3). Catalysed by phosphoribosylformylglycinamidine synthase: purL (BPTD_2626).
5. 2-(Formamido)-N1-(5'-phosphoribosyl)acetamidine <=> Aminoimidazole ribotide. ATP + 2-(Formamido)-N1-(5'-phosphoribosyl)acetamidine <=> ADP + Orthophosphate + Aminoimidazole ribotide (R04208, EC 6.3.3.1). Catalysed by phosphoribosylformylglycinamidine cyclo-ligase: purM (BPTD_0287).
6. Aminoimidazole ribotide <=> 5-Carboxyamino-1-(5-phospho-D-ribosyl)imidazole. ATP + Aminoimidazole ribotide + HCO3- <=> ADP + Orthophosphate + 5-Carboxyamino-1-(5-phospho-D-ribosyl)imidazole (R07404, EC 6.3.4.18). Catalysed by 5-(carboxyamino)imidazole ribonucleotide synthase: purK (BPTD_1509).
7. 5-Carboxyamino-1-(5-phospho-D-ribosyl)imidazole <=> 1-(5-Phospho-D-ribosyl)-5-amino-4-imidazolecarboxylate (R07405, EC 5.4.99.18). Catalysed by 5-(carboxyamino)imidazole ribonucleotide mutase: purE (BPTD_1508).
8. 1-(5-Phospho-D-ribosyl)-5-amino-4-imidazolecarboxylate <=> 1-(5'-Phosphoribosyl)-5-amino-4-(N-succinocarboxamide)-imidazole. ATP + 1-(5-Phospho-D-ribosyl)-5-amino-4-imidazolecarboxylate + L-Aspartate <=> ADP + Orthophosphate + 1-(5'-Phosphoribosyl)-5-amino-4-(N-succinocarboxamide)-imidazole (R04591, EC 6.3.2.6). Catalysed by phosphoribosylaminoimidazole-succinocarboxamide synthase: hemH (BPTD_1503).
9. 1-(5'-Phosphoribosyl)-5-amino-4-(N-succinocarboxamide)-imidazole <=> 1-(5'-Phosphoribosyl)-5-amino-4-imidazolecarboxamide. 1-(5'-Phosphoribosyl)-5-amino-4-(N-succinocarboxamide)-imidazole <=> Fumarate + 1-(5'-Phosphoribosyl)-5-amino-4-imidazolecarboxamide (R04559, EC 4.3.2.2). Catalysed by adenylosuccinate lyase: purB (BPTD_2859).
10. 1-(5'-Phosphoribosyl)-5-amino-4-imidazolecarboxamide <=> 1-(5'-Phosphoribosyl)-5-formamido-4-imidazolecarboxamide. 10-Formyltetrahydrofolate + 1-(5'-Phosphoribosyl)-5-amino-4-imidazolecarboxamide <=> Tetrahydrofolate + 1-(5'-Phosphoribosyl)-5-formamido-4-imidazolecarboxamide (R04560, EC 2.1.2.3). Catalysed by phosphoribosylaminoimidazolecarboxamide formyltransferase / IMP cyclohydrolase: purH (BPTD_3368).
11. 1-(5'-Phosphoribosyl)-5-formamido-4-imidazolecarboxamide <=> IMP. IMP + H2O <=> 1-(5'-Phosphoribosyl)-5-formamido-4-imidazolecarboxamide (R01127, EC 3.5.4.10). Catalysed by phosphoribosylaminoimidazolecarboxamide formyltransferase / IMP cyclohydrolase: purH.

[Lysine biosynthesis, succinyl-DAP pathway, aspartate => lysine (module M00016, complete in this genome)]
1. L-Aspartate <=> 4-Phospho-L-aspartate. ATP + L-Aspartate <=> ADP + 4-Phospho-L-aspartate (R00480, EC 2.7.2.4). Catalysed by aspartate kinase: ask (BPTD_1885).
2. 4-Phospho-L-aspartate <=> L-Aspartate 4-semialdehyde. L-Aspartate 4-semialdehyde + Orthophosphate + NADP+ <=> 4-Phospho-L-aspartate + NADPH + H+ (R02291, EC 1.2.1.11). Catalysed by aspartate-semialdehyde dehydrogenase: asd (BPTD_1467).
3. L-Aspartate 4-semialdehyde <=> (2S,4S)-4-Hydroxy-2,3,4,5-tetrahydrodipicolinate. L-Aspartate 4-semialdehyde + Pyruvate <=> (2S,4S)-4-Hydroxy-2,3,4,5-tetrahydrodipicolinate + H2O (R10147, EC 4.3.3.7). Catalysed by 4-hydroxy-tetrahydrodipicolinate synthase: BPTD_0651, dapA (BPTD_1552), BPTD_2612, BPTD_3632.
4. (2S,4S)-4-Hydroxy-2,3,4,5-tetrahydrodipicolinate <=> 2,3,4,5-Tetrahydrodipicolinate. 2,3,4,5-Tetrahydrodipicolinate + NAD+ + H2O <=> (2S,4S)-4-Hydroxy-2,3,4,5-tetrahydrodipicolinate + NADH + H+ (R04198, EC 1.17.1.8). Catalysed by 4-hydroxy-tetrahydrodipicolinate reductase: dapB (BPTD_2466). Alternatively: 2,3,4,5-Tetrahydrodipicolinate + NADP+ + H2O <=> (2S,4S)-4-Hydroxy-2,3,4,5-tetrahydrodipicolinate + NADPH + H+ (R04199, EC 1.17.1.8). Catalysed by 4-hydroxy-tetrahydrodipicolinate reductase: dapB.
5. 2,3,4,5-Tetrahydrodipicolinate <=> N-Succinyl-2-L-amino-6-oxoheptanedioate. Succinyl-CoA + 2,3,4,5-Tetrahydrodipicolinate + H2O <=> CoA + N-Succinyl-2-L-amino-6-oxoheptanedioate (R04365, EC 2.3.1.117). Catalysed by 2,3,4,5-tetrahydropyridine-2,6-dicarboxylate N-succinyltransferase: dapD (BPTD_1742).
6. N-Succinyl-2-L-amino-6-oxoheptanedioate <=> N-Succinyl-LL-2,6-diaminoheptanedioate. N-Succinyl-LL-2,6-diaminoheptanedioate + 2-Oxoglutarate <=> N-Succinyl-2-L-amino-6-oxoheptanedioate + L-Glutamate (R04475, EC 2.6.1.17). Catalysed by acetylornithine/N-succinyldiaminopimelate aminotransferase: argD (BPTD_0482), argD (BPTD_3486).
7. N-Succinyl-LL-2,6-diaminoheptanedioate <=> LL-2,6-Diaminoheptanedioate. N-Succinyl-LL-2,6-diaminoheptanedioate + H2O <=> Succinate + LL-2,6-Diaminoheptanedioate (R02734, EC 3.5.1.18). Catalysed by succinyl-diaminopimelate desuccinylase: dapE (BPTD_1741).
8. LL-2,6-Diaminoheptanedioate <=> meso-2,6-Diaminoheptanedioate (R02735, EC 5.1.1.7). Catalysed by diaminopimelate epimerase: dapF (BPTD_3038).
9. meso-2,6-Diaminoheptanedioate <=> L-Lysine. meso-2,6-Diaminoheptanedioate <=> L-Lysine + CO2 (R00451, EC 4.1.1.20). Catalysed by diaminopimelate decarboxylase: lysA (BPTD_3598).

[Heme biosynthesis, plants and bacteria, glutamate => heme (module M00121, complete in this genome)]
1. L-Glutamate <=> L-Glutamyl-tRNA(Glu). tRNA(Glu) + L-Glutamate + ATP <=> L-Glutamyl-tRNA(Glu) + Diphosphate + AMP (R05578, EC 6.1.1.17). Catalysed by glutamyl-tRNA synthetase: gltX (BPTD_2946).
2. L-Glutamyl-tRNA(Glu) <=> (S)-4-Amino-5-oxopentanoate. L-Glutamyl-tRNA(Glu) + NADPH + H+ <=> (S)-4-Amino-5-oxopentanoate + tRNA(Glu) + NADP+ (R04109, EC 1.2.1.70). Catalysed by glutamyl-tRNA reductase: hemA (BPTD_0684).
3. (S)-4-Amino-5-oxopentanoate <=> 5-Aminolevulinate. 5-Aminolevulinate <=> (S)-4-Amino-5-oxopentanoate (R02272, EC 5.4.3.8). Catalysed by glutamate-1-semialdehyde 2,1-aminomutase: hemL (BPTD_0310).
4. 5-Aminolevulinate <=> Porphobilinogen. 2 5-Aminolevulinate <=> Porphobilinogen + 2 H2O (R00036, EC 4.2.1.24). Catalysed by porphobilinogen synthase: hemB (BPTD_3593).
5. Porphobilinogen <=> Hydroxymethylbilane. 4 Porphobilinogen + H2O <=> Hydroxymethylbilane + 4 Ammonia (R00084, EC 2.5.1.61). Catalysed by hydroxymethylbilane synthase: hemC (BPTD_2497).
6. Hydroxymethylbilane <=> Uroporphyrinogen III. Hydroxymethylbilane <=> Uroporphyrinogen III + H2O (R03165, EC 4.2.1.75). Catalysed by uroporphyrinogen-III synthase: BPTD_2496.
7. Uroporphyrinogen III <=> Coproporphyrinogen III. Uroporphyrinogen III <=> Coproporphyrinogen III + 4 CO2 (R03197, EC 4.1.1.37). Catalysed by uroporphyrinogen decarboxylase: hemE (BPTD_3248).
8. Coproporphyrinogen III <=> Protoporphyrinogen IX. Coproporphyrinogen III + Oxygen <=> Protoporphyrinogen IX + 2 CO2 + 2 H2O (R03220, EC 1.3.3.3). Catalysed by coproporphyrinogen III oxidase: hemF (BPTD_2269).
9. Protoporphyrinogen IX <=> Protoporphyrin. Protoporphyrinogen IX + 3 Acceptor <=> Protoporphyrin + 3 Reduced acceptor (R12605, EC 1.3.99.-). Catalysed by protoporphyrinogen IX oxidase: BPTD_2329, BPTD_3769.
10. Protoporphyrin <=> Heme. Protoporphyrin + Fe2+ <=> Heme + 2 H+ (R00310, EC 4.98.1.1). Catalysed by protoporphyrin/coproporphyrin ferrochelatase: hemH (BPTD_2460).

[Pimeloyl-ACP biosynthesis, BioC-BioH pathway, malonyl-ACP => pimeloyl-ACP (module M00572, complete in this genome)]
1. Malonyl-[acyl-carrier protein] <=> Malonyl-[acp] methyl ester. S-Adenosyl-L-methionine + Malonyl-[acyl-carrier protein] <=> S-Adenosyl-L-homocysteine + Malonyl-[acp] methyl ester (R09543, EC 2.1.1.197). Catalysed by malonyl-CoA O-methyltransferase: BPTD_0606.
2. Malonyl-[acp] methyl ester <=> 3-Ketoglutaryl-[acp] methyl ester. Malonyl-[acp] methyl ester + Malonyl-[acyl-carrier protein] <=> 3-Ketoglutaryl-[acp] methyl ester + CO2 + Acyl-carrier protein (R10115, EC 2.3.1.179). Catalysed by 3-oxoacyl-[acyl-carrier-protein] synthase II: fabF.
3. 3-Ketoglutaryl-[acp] methyl ester <=> 3-Hydroxyglutaryl-[acp] methyl ester. 3-Ketoglutaryl-[acp] methyl ester + NADPH + H+ <=> 3-Hydroxyglutaryl-[acp] methyl ester + NADP+ (R10116, EC 1.1.1.100). Catalysed by 3-oxoacyl-[acyl-carrier protein] reductase: BPTD_0217, fabG, BPTD_0810, BPTD_1125, BPTD_1213, BPTD_1647, BPTD_1650, BPTD_2793, BPTD_2844, BPTD_2977.
4. 3-Hydroxyglutaryl-[acp] methyl ester <=> Enoylglutaryl-[acp] methyl ester. 3-Hydroxyglutaryl-[acp] methyl ester <=> Enoylglutaryl-[acp] methyl ester + H2O (R10117, EC 4.2.1.59). Catalysed by 3-hydroxyacyl-[acyl-carrier-protein] dehydratase: fabZ.
